# De Novo Triacylglycerol Biosynthesis TG(14:0/22:2(13Z,16Z)/14:0) (SMP0151254)

Organism: Bos taurus
Category: Metabolite Pathway / Metabolic
Propagated by homology from SMP0016680

## Reactions among these elements
1. Dihydroxyacetone phosphate + NADH => Glycerol 3-phosphate + NAD; catalyst: Glycerol-3-phosphate dehydrogenase [NAD(+)], cytoplasmic (GPD1)
2. Tetradecanoyl-CoA  + Glycerol 3-phosphate => Coenzyme A + LysoPA(14:0/0:0); catalyst: Glycerol-3-phosphate acyltransferase (GNPAT), glycerol-3-phosphate acyltransferase
3. LysoPA(14:0/0:0) + Docosadienoyl-CoA => Coenzyme A + PA(14:0/22:2(13Z,16Z)); catalyst: 1-Acyl-sn-glycerol-3-phosphate acyltransferase (AGPAT1)
4. PA(14:0/22:2(13Z,16Z)) + Water => DG(14:0/22:2(13Z,16Z)/0:0) + Phosphate; catalyst: Phosphatidate phosphatase
5. DG(14:0/22:2(13Z,16Z)/0:0) + Tetradecanoyl-CoA  => TG(14:0/22:2(13Z,16Z)/14:0) + Coenzyme A; catalyst: Diacylglycerol O-acyltransferase

## Proteins
Glycerol-3-phosphate dehydrogenase [NAD(+)], cytoplasmic (GPD1, Q5EA88)

## Metabolites
Coenzyme A; DG(14:0/22:2(13Z,16Z)/0:0); Dihydroxyacetone phosphate; Docosadienoyl-CoA; Glycerol 3-phosphate; Hydrogen Ion; LysoPA(14:0/0:0); NAD; NADH; PA(14:0/22:2(13Z,16Z)); Phosphate; Tetradecanoyl-CoA ; TG(14:0/22:2(13Z,16Z)/14:0); Water

## Summary
A triglyceride (TG, triacylglycerol, TAG, or triacylglyceride) is an ester derived from glycerol and three fatty acids. Triglycerides are the main constituents of body fat in humans and other animals, as well as vegetable fat. They are also present in the blood to enable the bidirectional transference of adipose fat and blood glucose from the liver, and are a major component of human skin oils. (Wikipedia) De novo biosynthesis of triglycerides is also known as the phosphatidic acid pathway, and it is mainly associated with the liver and adipose tissue. All membrane-localized enzymes are coloured dark green in the image. First, dihydroxyacetone phosphate (or glycerone phosphate) from glycolysis is used by the cytosolic enzyme glycerol-3-phosphate dehydrogenase [NAD(+)] to synthesize sn-glycerol 3-phosphate. Second, the mitochondrial outer membrane enzyme glycerol-3-phosphate acyltransferase esterifies an acyl-group to the sn-1 position of sn-glycerol 3-phosphate to form 1-acyl-sn-glycerol 3-phosphate (lysophosphatidic acid or LPA). The next three steps are localized to the endoplasmic reticulum membrane. The enzyme 1-acyl-sn-glycerol-3-phosphate acyltransferase converts LPA into phosphatidic acid (1,2-diacyl-sn-glycerol 3-phosphate) by esterifying an acyl-group to the sn-2 position of the glycerol backbone. Next, magnesium-dependent phosphatidate phosphatase catalyzes the conversion of phosphatidic acid into diacylglycerol. Last, the enzyme diacylglycerol O-acyltransferase synthesizes triacylglycerol from diacylglycerol and a fatty acyl-CoA.

## References
PMID 16305752, PMID 16276094, PMID 11860120, PMID 19393038, PMID 11827942, PMID 12077321